bin24.fa_assembly.RAST.mdl (vicru93/Community-scale-metabolic-modelling-in-AD): Arginine and proline metabolism
Organism: an organism or community that the file does not name
8 reactions.
The model file names no subsystems; reactions are grouped by the subsystem or pathway that their identifiers have in BiGG, VMH, KEGG or MetaCyc, so a group may be only a fragment of its pathway.

1. rxn05129
   Phosphocreatine => Phosphate + Creatinine  (cytosol)

2. ATP:L-glutamate 5-phosphotransferase, EC 2.7.2.11
   ATP + L-Glutamate => L-Glutamyl 5-phosphate + ADP  (cytosol)

3. L-glutamate-5-semialdehyde:NADP+ 5-oxidoreductase (phosphorylating), EC 1.2.1.41
   NADPH + H+ + L-Glutamyl 5-phosphate => NADP + Phosphate + L-Glutamate5-semialdehyde  (cytosol)

4. L-glutamate 5-semialdehyde dehydratase (spontaneous)
   L-Glutamate5-semialdehyde => H2O + H+ + 1-Pyrroline-5-carboxylate  (cytosol)

5. L-Proline:NAD+ 5-oxidoreductase, EC 1.5.1.2
   NADH + 2 H+ + 1-Pyrroline-5-carboxylate => NAD + L-Proline  (cytosol)

6. L-Ornithine:2-oxo-acid aminotransferase, EC 2.6.1.13
   L-Glutamate + L-Glutamate5-semialdehyde => 2-Oxoglutarate + Ornithine  (cytosol)

7. L-ornithine carboxy-lyase (putrescine-forming), EC 4.1.1.17
   Ornithine + H+ => CO2 + Putrescine  (cytosol)

8. Carbamoyl-phosphate:L-ornithine carbamoyltransferase, EC 2.1.3.3
   Ornithine + Carbamoylphosphate => Phosphate + H+ + Citrulline  (cytosol)